# Cardiolipin Biosynthesis CL(18:1(9Z)/18:1(11Z)/22:6(4Z,7Z,10Z,13Z,16Z,19Z)/22:6(4Z,7Z,10Z,13Z,16Z,19Z)) (SMP0029040, PW029917)

Organism: Homo sapiens
Category: Metabolic

## Description
Cardiolipin (CL) is an important component of the inner mitochondrial membrane where it constitutes about 20% of the total lipid composition. It is essential for the optimal function of numerous enzymes that are involved in mitochondrial energy metabolism. (Wikipedia) Cardiolipin biosynthesis occurs mainly in the mitochondria, but there also exists an alternative synthesis route for CDP-diacylglycerol that takes place in the endoplasmic reticulum. This second route may supplement this pathway. All membrane-localized enzymes are coloured dark green in the image. First, dihydroxyacetone phosphate (or glycerone phosphate) from glycolysis is used by the cytosolic enzyme glycerol-3-phosphate dehydrogenase [NAD(+)] to synthesize sn-glycerol 3-phosphate. Second, the mitochondrial outer membrane enzyme glycerol-3-phosphate acyltransferase esterifies an acyl-group to the sn-1 position of sn-glycerol 3-phosphate to form 1-acyl-sn-glycerol 3-phosphate (lysophosphatidic acid or LPA). Third, the enzyme 1-acyl-sn-glycerol-3-phosphate acyltransferase converts LPA into phosphatidic acid (PA or 1,2-diacyl-sn-glycerol 3-phosphate) by esterifying an acyl-group to the sn-2 position of the glycerol backbone. PA is then transferred to the inner mitochondrial membrane to continue cardiolipin synthesis. Fourth, magnesium-dependent phosphatidate cytidylyltransferase catalyzes the conversion of PA into CDP-diacylglycerol. Fifth, CDP-diacylglycerol--glycerol-3-phosphate 3-phosphatidyltransferase synthesizes phosphatidylglycerophosphate (PGP). Sixth, phosphatidylglycerophosphatase and protein-tyrosine phosphatase dephosphorylates PGP to form phosphatidylglycerol (PG). Last, cardiolipin synthase catalyzes the synthesis of cardiolipin by transferring a phosphatidyl group from a second CDP-diacylglycerol to PG. It requires a divalent metal cation cofactor.

## Proteins
Phosphatidate cytidylyltransferase 2 (CDS2, O95674); Cardiolipin synthase (CRLS1, Q9UJA2); CDP-diacylglycerol--glycerol-3-phosphate 3-phosphatidyltransferase, mitochondrial (PGS1, Q32NB8); Glycerol-3-phosphate acyltransferase 1, mitochondrial (GPAM, Q9HCL2); Glycerol-3-phosphate dehydrogenase [NAD(+)], cytoplasmic (GPD1, P21695); Phosphatidylglycerophosphatase and protein-tyrosine phosphatase 1 (PTPMT1, Q8WUK0); 1-acyl-sn-glycerol-3-phosphate acyltransferase epsilon (AGPAT5, Q9NUQ2)

## Metabolites
CDP-DG(18:1(9Z)/18:1(11Z)); CDP-DG(22:6(4Z,7Z,10Z,13Z,16Z,19Z)/22:6(4Z,7Z,10Z,13Z,16Z,19Z)); CL(18:1(9Z)/18:1(11Z)/22:6(4Z,7Z,10Z,13Z,16Z,19Z)/22:6(4Z,7Z,10Z,13Z,16Z,19Z)); Coenzyme A; Cytidine monophosphate; Cytidine triphosphate; Dihydroxyacetone phosphate; Glycerol 3-phosphate; Hydrogen Ion; LPA(18:1(9Z)/0:0); NAD; NADH; Oleoyl-CoA; PA(18:1(9Z)/18:1(11Z)); PG(18:1(9Z)/18:1(11Z)); PGP(18:1(9Z)/18:1(11Z)); Phosphate; Pyrophosphate; Water; cis-Vaccenoyl-CoA

## Steps
1. NADH + Dihydroxyacetone phosphate + Hydrogen Ion => NAD + Glycerol 3-phosphate; catalysed by Glycerol-3-phosphate dehydrogenase [NAD(+)], cytoplasmic (GPD1)
2. Oleoyl-CoA + Glycerol 3-phosphate => Coenzyme A + LPA(18:1(9Z)/0:0); catalysed by Glycerol-3-phosphate acyltransferase 1, mitochondrial (GPAM)
3. LPA(18:1(9Z)/0:0) + cis-Vaccenoyl-CoA => Coenzyme A + PA(18:1(9Z)/18:1(11Z)); catalysed by 1-acyl-sn-glycerol-3-phosphate acyltransferase epsilon (AGPAT5)
4. Cytidine triphosphate + PA(18:1(9Z)/18:1(11Z)) => CDP-DG(18:1(9Z)/18:1(11Z)) + Pyrophosphate; catalysed by Phosphatidate cytidylyltransferase 2 (CDS2); EC 2.7.7.41
5. CDP-DG(18:1(9Z)/18:1(11Z)) + Glycerol 3-phosphate => Cytidine monophosphate + PGP(18:1(9Z)/18:1(11Z)); catalysed by CDP-diacylglycerol--glycerol-3-phosphate 3-phosphatidyltransferase, mitochondrial (PGS1); EC 2.7.8.5
6. Water + PGP(18:1(9Z)/18:1(11Z)) => PG(18:1(9Z)/18:1(11Z)) + Phosphate; catalysed by Phosphatidylglycerophosphatase and protein-tyrosine phosphatase 1 (PTPMT1)
7. PG(18:1(9Z)/18:1(11Z)) + CDP-DG(22:6(4Z,7Z,10Z,13Z,16Z,19Z)/22:6(4Z,7Z,10Z,13Z,16Z,19Z)) => Cytidine monophosphate + CL(18:1(9Z)/18:1(11Z)/22:6(4Z,7Z,10Z,13Z,16Z,19Z)/22:6(4Z,7Z,10Z,13Z,16Z,19Z)); catalysed by Cardiolipin synthase (CRLS1)

## Linked pathways
Glycolysis via Dihydroxyacetone phosphate

## References
PMID 16678169, PMID 21173190, PMID 22409430, PMID 18238778, PMID 16460752, PMID 24549054, PMID 7772607, PMID 14702039, PMID 17974005